A KEGG organism pathway
Organism: vog
Projected from a reference pathway through KEGG orthologs, so not all of it need apply to this organism.
Only part of this genome's gene assignments is listed here.

[Reactions]
  Aldophosphamide => Alcophosphamide. Aldophosphamide + NADH + H+ <=> Alcophosphamide + NAD+ (R08281, EC 1.1.1.1). Catalysed by S-(hydroxymethyl)glutathione dehydrogenase / alcohol dehydrogenase: LCH97_11500.
  2-Phenyl-1,3-propanediol monocarbamate => 3-Carbamoyl-2-phenylpropionaldehyde. 2-Phenyl-1,3-propanediol monocarbamate + NAD+ <=> 3-Carbamoyl-2-phenylpropionaldehyde + NADH + H+ (R08306, EC 1.1.1.1). Catalysed by S-(hydroxymethyl)glutathione dehydrogenase / alcohol dehydrogenase: LCH97_11500.
  4-Hydroxy-5-phenyltetrahydro-1,3-oxazin-2-one => 5-Phenyl-1,3-oxazinane-2,4-dione. 4-Hydroxy-5-phenyltetrahydro-1,3-oxazin-2-one + NAD+ <=> 5-Phenyl-1,3-oxazinane-2,4-dione + NADH + H+ (R08310, EC 1.1.1.1). Catalysed by S-(hydroxymethyl)glutathione dehydrogenase / alcohol dehydrogenase: LCH97_11500.

The pathway described above: Drug metabolism - cytochrome P450 - vog
KEGG pathway vog00982
Class: Metabolism > Xenobiotics biodegradation and metabolism
